One subsystem of AGORA2 Clostridium botulinum F str Langeland, a genome-scale metabolic model of Clostridium botulinum F str Langeland, version 2.01: 11 reactions and 7 genes.

reaction | equation | compartment | EC | gene rule | PMID
3-methylbutanoyl-CoA:enzyme N6-(dihydrolipoyl)lysine | dihydrolipoamide + Isovaleryl-CoA <=> S-(2-Methylbutanoyl)-dihydrolipoamide + CoA | cytosol | 2.3.1.168 | - | -
(S)-3-Methyl-2-oxopentanoate:lipoamide oxidoreductase(decarboxylating and acceptor-2-methylpropanoylating) | 3-methyl-2-oxopentanoate + H+ + lipoamide <=> S-(2-Methylbutanoyl)-dihydrolipoamide + CO2 | cytosol | - | - | -
acyl-CoA dehydrogenase (Isobutiryl-CoA) | 2 isobutyryl-CoA(4-) + O2 => 2 2-Methylprop-2-enoyl-CoA + 2 H2O | cytosol | 1.3.8.1 | CLI_RS16825 or CLI_RS10975 or CLI_RS16280 | -
dihydroxy-acid dehydratase (2,3-dihydroxy-3-methylbutanoate) | (R)-2,3-Dihydroxy-3-methylbutanoate => 3-methyl-2-oxobutanoate + H2O | cytosol | 4.2.1.9 | 441772.13.295.peg | -
Valine Transaminase | 2-Oxoglutarate + L-valine <=> 3-methyl-2-oxobutanoate + L-glutamate | cytosol | 2.6.1.42, 2.6.1.6 | 441772.13.2721_18.peg | -
Isoleucine Transaminase | 2-Oxoglutarate + L-isoleucine <=> 3-methyl-2-oxopentanoate + L-glutamate | cytosol | 2.6.1.42 | 441772.13.2721_18.peg | -
2-oxoisovalerate dehydrogenase (acylating; 3-methyl-2-oxopentanoate) | 3-methyl-2-oxopentanoate + CoA + NAD+ => 2-methylbutanoyl-CoA(4-) + CO2 + NADH | cytosol | 1.2.1.25 | - | -
(S)-2-methylbutanoyl-CoA:oxygen 2,3-oxidoreductase | 2 2-methylbutanoyl-CoA(4-) + O2 => 2 2-methylcrotonoyl-CoA(4-) + 2 H2O | cytosol | 1.3.8.1 | CLI_RS10975 or CLI_RS16280 or CLI_RS16825 | -
Leucine Transaminase | 2-Oxoglutarate + L-leucine <=> 4-methyl-2-oxopentanoate + L-glutamate | cytosol | 2.6.1.42, 2.6.1.6, 2.6.1.67 | 441772.13.2721_18.peg | -
Dihydroxy-acid dehydratase (2,3-dihydroxy-3-methylpentanoate) | (R)-2,3-Dihydroxy-3-methylpentanoate => 3-methyl-2-oxopentanoate + H2O | cytosol | 4.2.1.9 | 441772.13.295.peg | -
3-oxoacid CoA-transferase (Succinyl-CoA: acetoacetate) | Acetoacetate + Succinyl-CoA <=> Acetoacetyl-CoA + Succinate | cytosol | 2.8.3.5 | CLI_RS14160 and CLI_RS14155 | -

Genes: CLI_RS10975, CLI_RS16280, CLI_RS16825, 441772.13.295.peg, 441772.13.2721_18.peg, CLI_RS14160, CLI_RS14155

Subsystem: Valine, leucine, and isoleucine metabolism